Fatty acid synthesis in Mitsuokella jalaludinii DSM 13811
Subsystem of AGORA2 Mitsuokella jalaludinii DSM 13811, a genome-scale metabolic model of Mitsuokella jalaludinii DSM 13811, version 2.01. It holds 88 reactions and 8 genes.
Reactions are grouped by the subsystem they have in other AGORA2 strains.

1. fatty-acid--CoA ligase (tetradecanoate)
   ATP + CoA + tetradecanoate (n-C14:0) <=> AMP + Diphosphate + Tetradecanoyl-CoA (n-C14:0CoA)  (cytoplasm)
   Genes: g.241944.CDS.1674 or g.241944.CDS.1197 or g.241944.CDS.1566
   MetaNetX MNXR99145

2. C160 Fatty Acid Activation, EC 6.2.1.3
   ATP + CoA + Hexadecanoate (n-C16:0) => AMP + Palmitoyl-CoA (n-C16:0CoA) + Diphosphate  (cytoplasm)
   Genes: g.241944.CDS.1197 or g.241944.CDS.1566 or g.241944.CDS.1674

3. Fatty-Acid- Coenzyme A Ligase (Hexadecenoate)
   ATP + CoA + Hexadecenoate (n-C16:1) <=> AMP + Hexadecenoyl-CoA (n-C16:1CoA) + Diphosphate  (cytoplasm)
   Genes: g.241944.CDS.1197 or g.241944.CDS.1566 or g.241944.CDS.1674
   MetaNetX MNXR99156

4. C180 Fatty Acid Activation, EC 6.2.1.3
   ATP + CoA + octadecanoate (n-C18:0) => AMP + Diphosphate + Stearoyl-CoA (n-C18:0CoA)  (cytoplasm)
   Genes: g.241944.CDS.1674 or g.241944.CDS.1566 or g.241944.CDS.1197

5. C181 Fatty Acid Activation, EC 6.2.1.3
   ATP + CoA + octadecenoate (n-C18:1) => AMP + Octadecenoyl-CoA (n-C18:1CoA) + Diphosphate  (cytoplasm)
   Genes: g.241944.CDS.1674 or g.241944.CDS.1197 or g.241944.CDS.1566

6. fatty-acid--CoA ligase (ANTEISO15), EC 6.2.1.3
   ATP + CoA + Fatty acid (Anteiso-C15:0) <=> fa4coa,Anteiso-C15:0 CoA Anteisopentadecanoyl-CoA + AMP + Diphosphate  (cytoplasm)
   Genes: g.241944.CDS.1566 or g.241944.CDS.1197 or g.241944.CDS.1674
   MetaNetX MNXR27602

7. fatty-acid--CoA ligase (ANTEISO17), EC 6.2.1.3
   ATP + CoA + Fatty acid (Anteiso-C17:0) <=> fa12coa,Anteiso-C17:0 CoA Anteisoheptadecanoyl-CoA + AMP + Diphosphate  (cytoplasm)
   Genes: g.241944.CDS.1674 or g.241944.CDS.1197 or g.241944.CDS.1566
   MetaNetX MNXR27605

8. fatty-acid--CoA ligase (ISO14), EC 6.2.1.3
   ATP + CoA + Fatty acid (Iso-C14:0) <=> AMP + fa1coa,Iso-C14:0 CoA Isotetradecanoyl-CoA + Diphosphate  (cytoplasm)
   Genes: g.241944.CDS.1674 or g.241944.CDS.1197 or g.241944.CDS.1566
   MetaNetX MNXR27601

9. fatty-acid--CoA ligase (ISO15), EC 6.2.1.3
   ATP + CoA + Fatty acid (Iso-C15:0) <=> AMP + fa3coa,Iso-C15:0 CoA Isopentadecanoyl-CoA + Diphosphate  (cytoplasm)
   Genes: g.241944.CDS.1674 or g.241944.CDS.1566 or g.241944.CDS.1197
   MetaNetX MNXR27603

10. fatty-acid--CoA ligase (ISO16), EC 6.2.1.3
   ATP + CoA + Fatty acid (iso-C16:0) <=> AMP + fa6coa,Iso-C16:0 CoA Isohexadecanoyl-CoA + Diphosphate  (cytoplasm)
   Genes: g.241944.CDS.1674 or g.241944.CDS.1566 or g.241944.CDS.1197
   MetaNetX MNXR27604

11. fatty-acid--CoA ligase (ISO17), EC 6.2.1.3
   ATP + CoA + Fatty acid (Iso-C17:0) <=> AMP + fa11coa, Iso-C17:0 CoA Isoheptadecanoyl-CoA + Diphosphate  (cytoplasm)
   Genes: g.241944.CDS.1197 or g.241944.CDS.1566 or g.241944.CDS.1674
   MetaNetX MNXR27606

12. 10-methyl-3-hydroxy-dodecanoyl-ACP hydro-lyase, EC 4.2.1.59
   10-methyl-3-hydroxy-dodecanoyl-ACP => 10-methyl-trans-dodec-2-enoyl-ACP + H2O  (cytoplasm)
   MetaNetX MNXR27647

13. 10mtddec2eACP[c][e]:nad[c]P+ oxidoreductase (A-specific), EC 1.3.1.10
   10-methyl-trans-dodec-2-enoyl-ACP + H+ + NADPH => 10-methyl-dodecanoyl-ACP + NADP+  (cytoplasm)
   MetaNetX MNXR27648

14. 10-methyl-dodecanoyl-ACPmalonyl-[acyl-carrier-protein] C-acyltransferase (decarboxylating), EC 2.3.1.41
   10-methyl-dodecanoyl-ACP + H+ + Malonyl-[acyl-carrier protein] => 12-methyl-3-oxo-tetra-decanoyl-ACP + acyl carrier protein + CO2  (cytoplasm)
   Genes: g.241944.CDS.349 and g.241944.CDS.832
   MetaNetX MNXR47558

15. 12-methyl-3-oxo-tetra-decanoyl-ACPNADP+ oxidoreductase, EC 1.1.1.100
   12-methyl-3-oxo-tetra-decanoyl-ACP + H+ + NADPH <=> 12-methyl-3-hydroxy-tetra-decanoyl-ACP + NADP+  (cytoplasm)
   Genes: g.241944.CDS.473 or g.241944.CDS.943 or g.241944.CDS.167
   MetaNetX MNXR27650

16. 12-methyl-3-hydroxy-tetra-decanoyl-ACP hydro-lyase, EC 4.2.1.59
   12-methyl-3-hydroxy-tetra-decanoyl-ACP => 12-methyl-trans-tetra-dec-2-enoyl-ACP + H2O  (cytoplasm)
   MetaNetX MNXR27651

17. 12mtmrs2eACP[c][e]:nad[c]P+ oxidoreductase (A-specific), EC 1.3.1.10
   12-methyl-trans-tetra-dec-2-enoyl-ACP + H+ + NADPH => 12-methyl-tetra-decanoyl-ACP + NADP+  (cytoplasm)
   MetaNetX MNXR27652

18. 12-methyl-tetra-decanoyl-ACPmalonyl-[acyl-carrier-protein] C-acyltransferase (decarboxylating), EC 2.3.1.41
   12-methyl-tetra-decanoyl-ACP + H+ + Malonyl-[acyl-carrier protein] => 14-methyl-3-oxo-hexa-decanoyl-ACP + acyl carrier protein + CO2  (cytoplasm)
   Genes: g.241944.CDS.832 and g.241944.CDS.349
   MetaNetX MNXR47559

19. 14-methyl-3-oxo-hexa-decanoyl-ACPNADP+ oxidoreductase, EC 1.1.1.100
   14-methyl-3-oxo-hexa-decanoyl-ACP + H+ + NADPH <=> 14-methyl-3-hydroxy-hexa-decanoyl-ACP + NADP+  (cytoplasm)
   Genes: g.241944.CDS.167 or g.241944.CDS.473 or g.241944.CDS.943
   MetaNetX MNXR27654

20. 14-methyl-3-hydroxy-hexa-decanoyl-ACP hydro-lyase, EC 4.2.1.59
   14-methyl-3-hydroxy-hexa-decanoyl-ACP => 14-methyl-trans-hexa-dec-2-enoyl-ACP + H2O  (cytoplasm)
   MetaNetX MNXR27655

21. 14mtpalm2eACP[c][e]:nad[c]P+ oxidoreductase (A-specific), EC 1.3.1.10
   14-methyl-trans-hexa-dec-2-enoyl-ACP + H+ + NADPH => 14-methyl-hexa-decanoyl-ACP + NADP+  (cytoplasm)
   MetaNetX MNXR27656

22. Fatty-acyl-ACP synthase (n-C14:0ACP), reversed
   acyl carrier protein + CO2 + H2O + Myristoyl-ACP (n-C14:0ACP) + 2 NADP+ => Dodecanoyl-ACP (n-C12:0ACP) + 3 H+ + Malonyl-[acyl-carrier protein] + 2 NADPH  (cytoplasm)
   MetaNetX MNXR55397

23. 3-oxoacyl-[acyl-carrier-protein] synthase (n-C14:0), EC 2.3.1.41
   Dodecanoyl-ACP (n-C12:0ACP) + H+ + Malonyl-[acyl-carrier protein] => 3-Oxotetradecanoyl-[acyl-carrier protein] + acyl carrier protein + CO2  (cytoplasm)
   Genes: g.241944.CDS.832 and g.241944.CDS.349
   MetaNetX MNXR81382

24. 3-oxoacyl-[acyl-carrier-protein] reductase (n-C14:0), EC 1.1.1.100
   3-Oxotetradecanoyl-[acyl-carrier protein] + H+ + NADPH <=> (R)-3-Hydroxytetradecanoyl-[acyl-carrier protein] + NADP+  (cytoplasm)
   Genes: g.241944.CDS.167 or g.241944.CDS.943 or g.241944.CDS.473
   MetaNetX MNXR68185

25. 3-oxoacyl-[acyl-carrier-protein] synthase (n-C10:0), EC 2.3.1.41
   H+ + Malonyl-[acyl-carrier protein] + Octanoyl-ACP (n-C8:0ACP) => 3-Oxodecanoyl-[acyl-carrier protein] + acyl carrier protein + CO2  (cytoplasm)
   Genes: g.241944.CDS.349 and g.241944.CDS.832
   MetaNetX MNXR81380

26. 3-oxoacyl-[acyl-carrier-protein] reductase (n-C10:0), EC 1.1.1.100
   3-Oxodecanoyl-[acyl-carrier protein] + H+ + NADPH <=> (R)-3-Hydroxydecanoyl-[acyl-carrier protein] + NADP+  (cytoplasm)
   Genes: g.241944.CDS.167 or g.241944.CDS.473 or g.241944.CDS.943
   MetaNetX MNXR68183

27. 10-methyl-undecanoyl-ACPmalonyl-[acyl-carrier-protein] C-acyltransferase (decarboxylating), EC 2.3.1.41
   10-methyl-undecanoyl-ACP + H+ + Malonyl-[acyl-carrier protein] => 12-methyl-3-oxo-tridecanoyl-ACP + acyl carrier protein + CO2  (cytoplasm)
   Genes: g.241944.CDS.349 and g.241944.CDS.832
   MetaNetX MNXR47572

28. 12-methyl-3-oxo-tridecanoyl-ACPNADP+ oxidoreductase, EC 1.1.1.100
   12-methyl-3-oxo-tridecanoyl-ACP + H+ + NADPH <=> 12-methyl-3-hydroxy-tridecanoyl-ACP + NADP+  (cytoplasm)
   Genes: g.241944.CDS.167 or g.241944.CDS.473 or g.241944.CDS.943
   MetaNetX MNXR27700

29. 11-methyl-dodecanoyl-ACPmalonyl-[acyl-carrier-protein] C-acyltransferase (decarboxylating), EC 2.3.1.41
   11-methyl-dodecanoyl-ACP + H+ + Malonyl-[acyl-carrier protein] => 13-methyl-3-oxo-tetra-decanoyl-ACP + acyl carrier protein + CO2  (cytoplasm)
   Genes: g.241944.CDS.832 and g.241944.CDS.349
   MetaNetX MNXR47565

30. 13-methyl-3-oxo-tetra-decanoyl-ACPNADP+ oxidoreductase, EC 1.1.1.100
   13-methyl-3-oxo-tetra-decanoyl-ACP + H+ + NADPH <=> 13-methyl-3-hydroxy-tetra-decanoyl-ACP + NADP+  (cytoplasm)
   Genes: g.241944.CDS.473 or g.241944.CDS.943 or g.241944.CDS.167
   MetaNetX MNXR27675

31. 13-methyl-3-hydroxy-tetra-decanoyl-ACP hydro-lyase, EC 4.2.1.59
   13-methyl-3-hydroxy-tetra-decanoyl-ACP => 13-methyl-trans-tetra-dec-2-enoyl-ACP + H2O  (cytoplasm)
   MetaNetX MNXR27676

32. 13mtmrs2eACP[c][e]:nad[c]P+ oxidoreductase (A-specific), EC 1.3.1.10
   13-methyl-trans-tetra-dec-2-enoyl-ACP + H+ + NADPH => 13-methyl-tetra-decanoyl-ACP + NADP+  (cytoplasm)
   MetaNetX MNXR27677

33. 13-methyl-tetra-decanoyl-ACPmalonyl-[acyl-carrier-protein] C-acyltransferase (decarboxylating), EC 2.3.1.41
   13-methyl-tetra-decanoyl-ACP + H+ + Malonyl-[acyl-carrier protein] => 15-methyl-3-oxo-hexa-decanoyl-ACP + acyl carrier protein + CO2  (cytoplasm)
   Genes: g.241944.CDS.832 and g.241944.CDS.349
   MetaNetX MNXR47566

34. 15-methyl-3-oxo-hexa-decanoyl-ACPNADP+ oxidoreductase, EC 1.1.1.100
   15-methyl-3-oxo-hexa-decanoyl-ACP + H+ + NADPH <=> 15-methyl-3-hydroxy-hexa-decanoyl-ACP + NADP+  (cytoplasm)
   Genes: g.241944.CDS.473 or g.241944.CDS.943 or g.241944.CDS.167
   MetaNetX MNXR27679

35. 15-methyl-3-hydroxy-hexa-decanoyl-ACP hydro-lyase, EC 4.2.1.59
   15-methyl-3-hydroxy-hexa-decanoyl-ACP => 15-methyl-trans-hexa-dec-2-enoyl-ACP + H2O  (cytoplasm)
   MetaNetX MNXR27680

36. 15mtpalm2eACP[c][e]:nad[c]P+ oxidoreductase (A-specific), EC 1.3.1.10
   15-methyl-trans-hexa-dec-2-enoyl-ACP + H+ + NADPH => 15-methyl-hexa-decanoyl-ACP + NADP+  (cytoplasm)
   MetaNetX MNXR27681

37. 3-oxoacyl-[acyl-carrier-protein] synthase (n-C12:0), EC 2.3.1.41
   Decanoyl-ACP (n-C10:0ACP) + H+ + Malonyl-[acyl-carrier protein] => 3-Oxododecanoyl-[acyl-carrier protein] + acyl carrier protein + CO2  (cytoplasm)
   Genes: g.241944.CDS.832 and g.241944.CDS.349
   MetaNetX MNXR81381

38. 3-oxoacyl-[acyl-carrier-protein] reductase (n-C12:0), EC 1.1.1.100
   3-Oxododecanoyl-[acyl-carrier protein] + H+ + NADPH <=> (R)-3-Hydroxydodecanoyl-[acyl-carrier protein] + NADP+  (cytoplasm)
   Genes: g.241944.CDS.167 or g.241944.CDS.473 or g.241944.CDS.943
   MetaNetX MNXR68184

39. 12-methyl-tridecanoyl-ACPmalonyl-[acyl-carrier-protein] C-acyltransferase (decarboxylating), EC 2.3.1.41
   12-methyl-tridecanoyl-ACP + H+ + Malonyl-[acyl-carrier protein] => 14-methyl-3-oxo-pentadecanoyl-ACP + acyl carrier protein + CO2  (cytoplasm)
   Genes: g.241944.CDS.349 and g.241944.CDS.832
   MetaNetX MNXR47573

40. 14-methyl-3-oxo-pentadecanoyl-ACPNADP+ oxidoreductase, EC 1.1.1.100
   14-methyl-3-oxo-pentadecanoyl-ACP + H+ + NADPH <=> 14-methyl-3-hydroxy-pentadecanoyl-ACP + NADP+  (cytoplasm)
   Genes: g.241944.CDS.167 or g.241944.CDS.473 or g.241944.CDS.943
   MetaNetX MNXR27704

41. 3-oxoacyl-[acyl-carrier-protein] synthase (n-C16:0), EC 2.3.1.41
   H+ + Malonyl-[acyl-carrier protein] + Myristoyl-ACP (n-C14:0ACP) => 3-Oxohexadecanoyl-[acyl-carrier protein] + acyl carrier protein + CO2  (cytoplasm)
   Genes: g.241944.CDS.349 and g.241944.CDS.832
   MetaNetX MNXR81383

42. 3-oxoacyl-[acyl-carrier-protein] reductase (n-C16:0), EC 1.1.1.100
   3-Oxohexadecanoyl-[acyl-carrier protein] + H+ + NADPH <=> R-3-hydroxypalmitoyl-[acyl-carrier protein] + NADP+  (cytoplasm)
   Genes: g.241944.CDS.167 or g.241944.CDS.943 or g.241944.CDS.473
   MetaNetX MNXR68186

43. 3-oxoacyl-[acyl-carrier-protein] synthase (n-C18:0), EC 2.3.1.41
   H+ + Malonyl-[acyl-carrier protein] + Palmitoyl-ACP (n-C16:0ACP) => 3-Oxooctadecanoyl-[acyl-carrier protein] + acyl carrier protein + CO2  (cytoplasm)
   Genes: g.241944.CDS.832 and g.241944.CDS.349
   MetaNetX MNXR79893

44. 3-oxoacyl-[acyl-carrier-protein] reductase (n-C18:0), EC 1.1.1.100
   3-Oxooctadecanoyl-[acyl-carrier protein] + H+ + NADPH <=> (R)-3-Hydroxyoctadecanoyl-[acyl-carrier protein] + NADP+  (cytoplasm)
   Genes: g.241944.CDS.473 or g.241944.CDS.943 or g.241944.CDS.167
   MetaNetX MNXR27735

45. 2-methylpropionyl-ACPmalonyl-[acyl-carrier-protein] C-acyltransferase (decarboxylating), EC 2.3.1.41
   2-methylpropionyl-ACP,isobutyryl-ACP + H+ + Malonyl-[acyl-carrier protein] => 4-methyl-3-oxo-pentanoyl-ACP + acyl carrier protein + CO2  (cytoplasm)
   Genes: g.241944.CDS.832 and g.241944.CDS.349
   MetaNetX MNXR47568

46. 4-methyl-3-oxo-pentanoyl-ACPNADP+ oxidoreductase, EC 1.1.1.100
   4-methyl-3-oxo-pentanoyl-ACP + H+ + NADPH <=> 4-methyl-3-hydroxy-pentanoyl-ACP + NADP+  (cytoplasm)
   Genes: g.241944.CDS.167 or g.241944.CDS.943 or g.241944.CDS.473
   MetaNetX MNXR27684

47. 3-methylbutanoyl-ACPmalonyl-[acyl-carrier-protein] C-acyltransferase (decarboxylating), EC 2.3.1.41
   3-methylbutanoyl-ACP,isovaleryl-ACP + H+ + Malonyl-[acyl-carrier protein] => 5-methyl-3-oxo-hexanoyl-ACP + acyl carrier protein + CO2  (cytoplasm)
   Genes: g.241944.CDS.349 and g.241944.CDS.832
   MetaNetX MNXR47561

48. 5-methyl-3-oxo-hexanoyl-ACPNADP+ oxidoreductase, EC 1.1.1.100
   5-methyl-3-oxo-hexanoyl-ACP + H+ + NADPH <=> 5-methyl-3-hydroxy-hexanoyl-ACP + NADP+  (cytoplasm)
   Genes: g.241944.CDS.473 or g.241944.CDS.943 or g.241944.CDS.167
   MetaNetX MNXR27659

49. 5-methyl-3-hydroxy-hexanoyl-ACP hydro-lyase, EC 4.2.1.59
   5-methyl-3-hydroxy-hexanoyl-ACP => 5-methyl-trans-hex-2-enoyl-ACP + H2O  (cytoplasm)
   MetaNetX MNXR27660

50. 5mthex2eACP[c][e]:nad[c]P+ oxidoreductase (A-specific), EC 1.3.1.10
   5-methyl-trans-hex-2-enoyl-ACP + H+ + NADPH => 5-methyl-hexanoyl-ACP + NADP+  (cytoplasm)
   MetaNetX MNXR27661

51. 5-methyl-hexanoyl-ACPmalonyl-[acyl-carrier-protein] C-acyltransferase (decarboxylating), EC 2.3.1.41
   5-methyl-hexanoyl-ACP + H+ + Malonyl-[acyl-carrier protein] => 7-methyl-3-oxo-octanoyl-ACP + acyl carrier protein + CO2  (cytoplasm)
   Genes: g.241944.CDS.349 and g.241944.CDS.832
   MetaNetX MNXR47562

52. 7-methyl-3-oxo-octanoyl-ACPNADP+ oxidoreductase, EC 1.1.1.100
   7-methyl-3-oxo-octanoyl-ACP + H+ + NADPH <=> 7-methyl-3-hydroxy-octanoyl-ACP + NADP+  (cytoplasm)
   Genes: g.241944.CDS.167 or g.241944.CDS.473 or g.241944.CDS.943
   MetaNetX MNXR27663

53. 7-methyl-3-hydroxy-octanoyl-ACP hydro-lyase, EC 4.2.1.59
   7-methyl-3-hydroxy-octanoyl-ACP => 7-methyl-trans-oct-2-enoyl-ACP + H2O  (cytoplasm)
   MetaNetX MNXR27664

54. 7mtoct2eACP[c][e]:nad[c]P+ oxidoreductase (A-specific), EC 1.3.1.10
   7-methyl-trans-oct-2-enoyl-ACP + H+ + NADPH => 7-methyl-octanoyl-ACP + NADP+  (cytoplasm)
   MetaNetX MNXR27665

55. 7-methyl-octanoyl-ACPmalonyl-[acyl-carrier-protein] C-acyltransferase (decarboxylating), EC 2.3.1.41
   7-methyl-octanoyl-ACP + H+ + Malonyl-[acyl-carrier protein] => 9-methyl-3-oxo-decanoyl-ACP + acyl carrier protein + CO2  (cytoplasm)
   Genes: g.241944.CDS.349 and g.241944.CDS.832
   MetaNetX MNXR47563

56. 9-methyl-3-oxo-decanoyl-ACPNADP+ oxidoreductase, EC 1.1.1.100
   9-methyl-3-oxo-decanoyl-ACP + H+ + NADPH <=> 9-methyl-3-hydroxy-decanoyl-ACP + NADP+  (cytoplasm)
   Genes: g.241944.CDS.167 or g.241944.CDS.943 or g.241944.CDS.473
   MetaNetX MNXR27667

57. 9-methyl-3-hydroxy-decanoyl-ACP hydro-lyase, EC 4.2.1.59
   9-methyl-3-hydroxy-decanoyl-ACP => 9-methyl-trans-dec-2-enoyl-ACP + H2O  (cytoplasm)
   MetaNetX MNXR27668

58. 9mtdec2eACP[c][e]:nad[c]P+ oxidoreductase (A-specific, EC 1.3.1.10
   9-methyl-trans-dec-2-enoyl-ACP + H+ + NADPH => 9-methyl-decanoyl-ACP + NADP+  (cytoplasm)
   MetaNetX MNXR27669

59. 9-methyl-decanoyl-ACPmalonyl-[acyl-carrier-protein] C-acyltransferase (decarboxylating), EC 2.3.1.41
   9-methyl-decanoyl-ACP + H+ + Malonyl-[acyl-carrier protein] => 11-methyl-3-oxo-dodecanoyl-ACP + acyl carrier protein + CO2  (cytoplasm)
   Genes: g.241944.CDS.832 and g.241944.CDS.349
   MetaNetX MNXR47564

60. 11-methyl-3-oxo-dodecanoyl-ACPNADP+ oxidoreductase, EC 1.1.1.100
   11-methyl-3-oxo-dodecanoyl-ACP + H+ + NADPH <=> 11-methyl-3-hydroxy-dodecanoyl-ACP + NADP+  (cytoplasm)
   Genes: g.241944.CDS.473 or g.241944.CDS.943 or g.241944.CDS.167
   MetaNetX MNXR27671

61. 11-methyl-3-hydroxy-dodecanoyl-ACP hydro-lyase, EC 4.2.1.59
   11-methyl-3-hydroxy-dodecanoyl-ACP => 11-methyl-trans-dodec-2-enoyl-ACP + H2O  (cytoplasm)
   MetaNetX MNXR27672

62. 11mtddec2eACP[c][e]:nad[c]P+ oxidoreductase (A-specific), EC 1.3.1.10
   11-methyl-trans-dodec-2-enoyl-ACP + H+ + NADPH => 11-methyl-dodecanoyl-ACP + NADP+  (cytoplasm)
   MetaNetX MNXR27673

63. 4-methyl-3-oxo-hexanoyl-ACPmalonyl-[acyl-carrier-protein] C-acyltransferase (decarboxylating), EC 2.3.1.41
   2-methylbutanoyl-ACP,2-methylbutyryl-ACP + H+ + Malonyl-[acyl-carrier protein] => 4-methyl-3-oxo-hexanoyl-ACP + acyl carrier protein + CO2  (cytoplasm)
   Genes: g.241944.CDS.832 and g.241944.CDS.349
   MetaNetX MNXR47554

64. 4-methyl-3-oxo-hexanoyl-ACPNADP+ oxidoreductase, EC 1.1.1.100
   4-methyl-3-oxo-hexanoyl-ACP + H+ + NADPH <=> 4-methyl-3-hydroxy-hexanoyl-ACP + NADP+  (cytoplasm)
   Genes: g.241944.CDS.167 or g.241944.CDS.473 or g.241944.CDS.943
   MetaNetX MNXR27634

65. 4-methyl-3-hydroxy-hexanoyl-ACP hydro-lyase, EC 4.2.1.59
   4-methyl-3-hydroxy-hexanoyl-ACP => 4-methyl-trans-hex-2-enoyl-ACP + H2O  (cytoplasm)
   MetaNetX MNXR27635

66. 4mthex2eACP[c][e]:nad[c]P+ oxidoreductase (A-specific), EC 1.3.1.10
   4-methyl-trans-hex-2-enoyl-ACP + H+ + NADPH => 4-methyl-hexanoyl-ACP + NADP+  (cytoplasm)
   MetaNetX MNXR27636

67. 4-methyl-hexanoyl-ACPmalonyl-[acyl-carrier-protein] C-acyltransferase (decarboxylating), EC 2.3.1.41
   4-methyl-hexanoyl-ACP + H+ + Malonyl-[acyl-carrier protein] => 6-methyl-3-oxo-octanoyl-ACP + acyl carrier protein + CO2  (cytoplasm)
   Genes: g.241944.CDS.349 and g.241944.CDS.832
   MetaNetX MNXR47555

68. 6-methyl-3-oxo-octanoyl-ACPNADP+ oxidoreductase, EC 1.1.1.100
   6-methyl-3-oxo-octanoyl-ACP + H+ + NADPH <=> 6-methyl-3-hydroxy-octanoyl-ACP + NADP+  (cytoplasm)
   Genes: g.241944.CDS.167 or g.241944.CDS.943 or g.241944.CDS.473
   MetaNetX MNXR27638

69. 6-methyl-3-hydroxy-octanoyl-ACP hydro-lyase, EC 4.2.1.59
   6-methyl-3-hydroxy-octanoyl-ACP => 6-methyl-trans-oct-2-enoyl-ACP + H2O  (cytoplasm)
   MetaNetX MNXR27639

70. 6mtoct2eACP[c][e]:nad[c]P+ oxidoreductase (A-specific), EC 1.3.1.10
   6-methyl-trans-oct-2-enoyl-ACP + H+ + NADPH => 6-methyl-octanoyl-ACP + NADP+  (cytoplasm)
   MetaNetX MNXR27640

71. 6-methyl-octanoyl-ACPmalonyl-[acyl-carrier-protein] C-acyltransferase (decarboxylating), EC 2.3.1.41
   6-methyl-octanoyl-ACP + H+ + Malonyl-[acyl-carrier protein] => 8-methyl-3-oxo-decanoyl-ACP + acyl carrier protein + CO2  (cytoplasm)
   Genes: g.241944.CDS.349 and g.241944.CDS.832
   MetaNetX MNXR47556

72. 8-methyl-3-oxo-decanoyl-ACPNADP+ oxidoreductase, EC 1.1.1.100
   8-methyl-3-oxo-decanoyl-ACP + H+ + NADPH <=> 8-methyl-3-hydroxy-decanoyl-ACP + NADP+  (cytoplasm)
   Genes: g.241944.CDS.167 or g.241944.CDS.473 or g.241944.CDS.943
   MetaNetX MNXR27642

73. 8-methyl-3-hydroxy-decanoyl-ACP hydro-lyase, EC 4.2.1.59
   8-methyl-3-hydroxy-decanoyl-ACP => 8-methyl-trans-dec-2-enoyl-ACP + H2O  (cytoplasm)
   MetaNetX MNXR27643

74. 8mtdec2eACP[c][e]:nad[c]P+ oxidoreductase (A-specific), EC 1.3.1.10
   8-methyl-trans-dec-2-enoyl-ACP + H+ + NADPH => 8-methyl-decanoyl-ACP + NADP+  (cytoplasm)
   MetaNetX MNXR27644

75. 8-methyl-decanoyl-ACPmalonyl-[acyl-carrier-protein] C-acyltransferase (decarboxylating), EC 2.3.1.41
   8-methyl-decanoyl-ACP + H+ + Malonyl-[acyl-carrier protein] => 10-methyl-3-oxo-dodecanoyl-ACP + acyl carrier protein + CO2  (cytoplasm)
   Genes: g.241944.CDS.349 and g.241944.CDS.832
   MetaNetX MNXR47557

76. 10-methyl-3-oxo-dodecanoyl-ACPNADP+ oxidoreductase, EC 1.1.1.100
   10-methyl-3-oxo-dodecanoyl-ACP + H+ + NADPH <=> 10-methyl-3-hydroxy-dodecanoyl-ACP + NADP+  (cytoplasm)
   Genes: g.241944.CDS.167 or g.241944.CDS.943 or g.241944.CDS.473
   MetaNetX MNXR27646

77. 4-methyl-pentanoyl-ACPmalonyl-[acyl-carrier-protein] C-acyltransferase (decarboxylating), EC 2.3.1.41
   4-methyl-pentanoyl-ACP + H+ + Malonyl-[acyl-carrier protein] => 6-methyl-3-oxo-heptanoyl-ACP + acyl carrier protein + CO2  (cytoplasm)
   Genes: g.241944.CDS.832 and g.241944.CDS.349
   MetaNetX MNXR47569

78. 6-methyl-3-oxo-heptanoyl-ACPNADP+ oxidoreductase, EC 1.1.1.100
   6-methyl-3-oxo-heptanoyl-ACP + H+ + NADPH <=> 6-methyl-3-hydroxy-heptanoyl-ACP + NADP+  (cytoplasm)
   Genes: g.241944.CDS.943 or g.241944.CDS.473 or g.241944.CDS.167
   MetaNetX MNXR27688

79. 3-oxoacyl-[acyl-carrier-protein] synthase (n-C6:0), EC 2.3.1.41
   Butyryl-ACP (n-C4:0ACP) + H+ + Malonyl-[acyl-carrier protein] => 3-Oxohexanoyl-[acyl-carrier protein] + acyl carrier protein + CO2  (cytoplasm)
   Genes: g.241944.CDS.349 and g.241944.CDS.832
   MetaNetX MNXR81385

80. 3-oxoacyl-[acyl-carrier-protein] reductase (n-C6:0), EC 1.1.1.100
   3-Oxohexanoyl-[acyl-carrier protein] + H+ + NADPH <=> (R)-3-Hydroxyhexanoyl-[acyl-carrier protein] + NADP+  (cytoplasm)
   Genes: g.241944.CDS.167 or g.241944.CDS.943 or g.241944.CDS.473
   MetaNetX MNXR68190

81. 6-methyl-heptanoyl-ACPmalonyl-[acyl-carrier-protein] C-acyltransferase (decarboxylating), EC 2.3.1.41
   6-methyl-heptanoyl-ACP + H+ + Malonyl-[acyl-carrier protein] => 8-methyl-3-oxo-nonanoyl-ACP + acyl carrier protein + CO2  (cytoplasm)
   Genes: g.241944.CDS.349 and g.241944.CDS.832
   MetaNetX MNXR47570

82. 8-methyl-3-oxo-nonanoyl-ACPNADP+ oxidoreductase, EC 1.1.1.100
   8-methyl-3-oxo-nonanoyl-ACP + H+ + NADPH <=> 8-methyl-3-hydroxy-nonanoyl-ACP + NADP+  (cytoplasm)
   Genes: g.241944.CDS.167 or g.241944.CDS.473 or g.241944.CDS.943
   MetaNetX MNXR27692

83. 3-oxoacyl-[acyl-carrier-protein] synthase (n-C8:0), EC 2.3.1.41
   H+ + Hexanoyl-ACP (n-C6:0ACP) + Malonyl-[acyl-carrier protein] => 3-Oxooctanoyl-[acyl-carrier protein] + acyl carrier protein + CO2  (cytoplasm)
   Genes: g.241944.CDS.832 and g.241944.CDS.349
   MetaNetX MNXR81386

84. 3-oxoacyl-[acyl-carrier-protein] reductase (n-C8:0), EC 1.1.1.100
   3-Oxooctanoyl-[acyl-carrier protein] + H+ + NADPH <=> (R)-3-Hydroxyoctanoyl-[acyl-carrier protein] + NADP+  (cytoplasm)
   Genes: g.241944.CDS.167 or g.241944.CDS.943 or g.241944.CDS.473
   MetaNetX MNXR68191

85. 8-methyl-nonanoyl-ACPmalonyl-[acyl-carrier-protein] C-acyltransferase (decarboxylating), EC 2.3.1.41
   8-methyl-nonanoyl-ACP + H+ + Malonyl-[acyl-carrier protein] => 10-methyl-3-oxo-undecanoyl-ACP + acyl carrier protein + CO2  (cytoplasm)
   Genes: g.241944.CDS.832 and g.241944.CDS.349
   MetaNetX MNXR47571

86. 10-methyl-3-oxo-undecanoyl-ACPNADP+ oxidoreductase, EC 1.1.1.100
   10-methyl-3-oxo-undecanoyl-ACP + H+ + NADPH <=> 10-methyl-3-hydroxy-undecanoyl-ACP + NADP+  (cytoplasm)
   Genes: g.241944.CDS.167 or g.241944.CDS.943 or g.241944.CDS.473
   MetaNetX MNXR27696

87. beta-ketoacyl-ACP synthase, EC 2.3.1.41
   Acetyl-ACP + H+ + Malonyl-[acyl-carrier protein] => acyl carrier protein + Acetoacetyl-ACP + CO2  (cytoplasm)
   Genes: g.241944.CDS.832 and g.241944.CDS.349
   MetaNetX MNXR83172

88. 3-oxoacyl-[acyl-carrier-protein] reductase (n-C4:0), EC 1.1.1.100
   Acetoacetyl-ACP + H+ + NADPH <=> (3R)-3-Hydroxyacyl-[acyl-carrier protein] + NADP+  (cytoplasm)
   Genes: g.241944.CDS.943 or g.241944.CDS.473 or g.241944.CDS.167
   MetaNetX MNXR74285

Genes: g.241944.CDS.167, g.241944.CDS.473, g.241944.CDS.943, g.241944.CDS.349, g.241944.CDS.832, g.241944.CDS.1674, g.241944.CDS.1197, g.241944.CDS.1566